A KEGG organism pathway
Organism: Dietzia sp. oral taxon 368 (Prokaryotes > Bacteria > Actinomycetota > Dietzia)
Genes are placed on KEGG's reference pathway by orthology. The organism may not use every step.

[Reaction sequence 1 (genes listed for only part of it)]
Step 1: L-Glutamate => 4-Aminobutanoate. Reaction R00261. No gene is listed for this step.
Step 2: 4-Aminobutanoate <=> Succinate semialdehyde. 4-Aminobutanoate + 2-Oxoglutarate <=> Succinate semialdehyde + L-Glutamate (R01648, EC 2.6.1.19). Catalysed by 4-aminobutyrate aminotransferase: C3V38_09120.
Step 3: Succinate semialdehyde => Succinate. Succinate semialdehyde + NAD+ + H2O <=> Succinate + NADH + H+ (R00713, EC 1.2.1.16). Catalysed by succinate-semialdehyde dehydrogenase / glutarate-semialdehyde dehydrogenase: C3V38_07455, C3V38_06705, C3V38_09110, C3V38_01435. Alternatively: Succinate semialdehyde + NADP+ + H2O <=> Succinate + NADPH + H+ (R00714, EC 1.2.1.16, 1.2.1.79). Catalysed by succinate-semialdehyde dehydrogenase / glutarate-semialdehyde dehydrogenase: C3V38_07455, C3V38_06705, C3V38_09110, C3V38_01435.

[Further reactions]
L-Glutamate <=> Ammonia + 2-Oxoglutarate. L-Glutamate + NAD+ + H2O <=> 2-Oxoglutarate + Ammonia + NADH + H+ (R00243, EC 1.4.1.3). Catalysed by glutamate dehydrogenase (NAD(P)+): C3V38_09140.
L-Glutamate <=> Ammonia + 2-Oxoglutarate. L-Glutamate + NADP+ + H2O <=> 2-Oxoglutarate + Ammonia + NADPH + H+ (R00248, EC 1.4.1.13, 1.4.1.3, 1.4.1.4). Catalysed by glutamate dehydrogenase (NAD(P)+): C3V38_09140; glutamate dehydrogenase (NADP+): C3V38_03855; glutamate synthase (NADPH) large chain: C3V38_07385; glutamate synthase (NADPH) small chain: gltD (C3V38_07390).
L-Glutamine + 2-Oxoglutarate => L-Glutamate. 2 L-Glutamate + NADP+ <=> L-Glutamine + 2-Oxoglutarate + NADPH + H+ (R00114, EC 1.4.1.13). Catalysed by glutamate synthase (NADPH) large chain: C3V38_07385; glutamate synthase (NADPH) small chain: gltD.
L-Glutamate => L-Glutamine. ATP + L-Glutamate + Ammonia <=> ADP + Orthophosphate + L-Glutamine (R00253, EC 6.3.1.2). Catalysed by glutamine synthetase: C3V38_08310, glnA (C3V38_11855), glnA (C3V38_11890).
L-Glutamine => Ammonia + L-Glutamate. L-Glutamine + H2O <=> L-Glutamate + Ammonia (R00256, EC 3.5.1.2, 6.3.5.5). Catalysed by glutaminase: C3V38_05375, glsA (C3V38_08960); carbamoyl-phosphate synthase large subunit: carB (C3V38_14215); carbamoyl-phosphate synthase small subunit: C3V38_14220; phosphoribosylformylglycinamidine synthase subunit PurQ / glutaminase: C3V38_09715.
L-Glutamine => Carbamoyl phosphate. 2 ATP + L-Glutamine + HCO3- + H2O <=> 2 ADP + Orthophosphate + L-Glutamate + Carbamoyl phosphate (R00575, EC 6.3.5.5). Catalysed by carbamoyl-phosphate synthase large subunit: carB; carbamoyl-phosphate synthase small subunit: C3V38_14220.
L-Glutamine => D-Glucosamine 6-phosphate. L-Glutamine + D-Fructose 6-phosphate <=> L-Glutamate + D-Glucosamine 6-phosphate (R00768, EC 2.6.1.16). Catalysed by glutamine---fructose-6-phosphate transaminase (isomerizing): glmS (C3V38_10165).
L-Glutamine => 5-Phosphoribosylamine. 5-Phosphoribosylamine + Diphosphate + L-Glutamate <=> L-Glutamine + 5-Phospho-alpha-D-ribose 1-diphosphate + H2O (R01072, EC 2.4.2.14). Catalysed by amidophosphoribosyltransferase: C3V38_09750.
L-Alanine <=> Pyruvate. L-Alanine + 2-Oxoglutarate <=> Pyruvate + L-Glutamate (R00258, EC 2.6.1.2). Catalysed by alanine-synthesizing transaminase: C3V38_03880, C3V38_05420.
L-Asparagine => L-Aspartate. L-Asparagine + H2O <=> L-Aspartate + Ammonia (R00485, EC 3.5.1.1). Catalysed by L-asparaginase: C3V38_12245.
L-Aspartate => Fumarate. L-Aspartate <=> Fumarate + Ammonia (R00490, EC 4.3.1.1). Catalysed by aspartate ammonia-lyase: aspA (C3V38_04840).
L-Aspartate <=> L-Asparagine. ATP + L-Aspartate + L-Glutamine + H2O <=> AMP + Diphosphate + L-Asparagine + L-Glutamate (R00578, EC 6.3.5.4). Catalysed by asparagine synthase (glutamine-hydrolysing): asnB (C3V38_11965).
L-Aspartate => N6-(1,2-Dicarboxyethyl)-AMP. GTP + IMP + L-Aspartate <=> GDP + Orthophosphate + N6-(1,2-Dicarboxyethyl)-AMP (R01135, EC 6.3.4.4). Catalysed by adenylosuccinate synthase: C3V38_03640.
N6-(1,2-Dicarboxyethyl)-AMP => Fumarate. N6-(1,2-Dicarboxyethyl)-AMP <=> Fumarate + AMP (R01083, EC 4.3.2.2). Catalysed by adenylosuccinate lyase: C3V38_09665.
L-Aspartate => N-Carbamoyl-L-aspartate. Carbamoyl phosphate + L-Aspartate <=> Orthophosphate + N-Carbamoyl-L-aspartate (R01397, EC 2.1.3.2). Catalysed by aspartate carbamoyltransferase catalytic subunit: C3V38_14235.
L-Aspartate => N-(L-Arginino)succinate. ATP + L-Citrulline + L-Aspartate <=> AMP + Diphosphate + N-(L-Arginino)succinate (R01954, EC 6.3.4.5). Catalysed by argininosuccinate synthase: C3V38_12915.
N-(L-Arginino)succinate => Fumarate. N-(L-Arginino)succinate <=> Fumarate + L-Arginine (R01086, EC 4.3.2.1). Catalysed by argininosuccinate lyase: argH (C3V38_12920).

This pathway is Alanine, aspartate and glutamate metabolism - Dietzia sp. oral taxon 368.
KEGG pathway dit00250
Class: Metabolism > Amino acid metabolism
